One subsystem of Eubacterium_hallii_DSM_3353_fna_assembly_RAST_fbamodel_SEED_model (hzauzqy/Exogenous-Nutrients), a genome-scale metabolic model of Anaerobutyricum hallii DSM 3353: 10 reactions and 10 genes.
The model file names no subsystems; reactions are grouped by the subsystem or pathway that their identifiers have in BiGG, VMH, KEGG or MetaCyc, so a group may be only a fragment of its pathway.

- 2-Oxoglutarate + L-histidinol-phosphate <-> L-Glutamate + imidazole acetol-phosphate in the cytosol_0. 5-Amino-2-oxopentanoate:2-oxoglutarate aminotransferase (EC 2.6.1.9), encoded by COBRAProtein221 [Eubacterium_hallii_DSM_3353.fna_assembly.RAST.CDS.1206].
- PRPP + ATP -> PPi + H+ + Phosphoribosyl-ATP in the cytosol_0. 1 5 phospho D ribosyl ATP diphosphate phospho alpha D ribosyl transferase (EC 2.4.2.17), encoded by COBRAProtein276 [Eubacterium_hallii_DSM_3353.fna_assembly.RAST.CDS.2416] or COBRAProtein277 [Eubacterium_hallii_DSM_3353.fna_assembly.RAST.CDS.2417].
- H2O + Phosphoribosyl-ATP -> PPi + 2 H+ + Phosphoribosyl-AMP in the cytosol_0. Phosphoribosyl-ATP pyrophosphohydrolase (EC 3.6.1.31), encoded by COBRAProtein139 [Eubacterium_hallii_DSM_3353.fna_assembly.RAST.CDS.2420].
- H2O + Phosphoribosyl-AMP <-> phosphoribosylformiminoaicar-phosphate in the cytosol_0. 1-(5-phospho-D-ribosyl)-AMP 1,6-hydrolase (EC 3.5.4.19), encoded by COBRAProtein139 [Eubacterium_hallii_DSM_3353.fna_assembly.RAST.CDS.2420].
- H+ + phosphoribosylformiminoaicar-phosphate <-> phosphoribulosylformimino-AICAR-phosphate in the cytosol_0. N 5 Phospho D ribosylformimino 5 amino 1 5 phospho D ribosyl 4 imidazolecarboxamide ketol isomerase (EC 5.3.1.16), encoded by COBRAProtein386 [Eubacterium_hallii_DSM_3353.fna_assembly.RAST.CDS.2790].
- L-Glutamine + phosphoribulosylformimino-AICAR-phosphate -> 2 H+ + L-Glutamate + AICAR + D-erythro-imidazol-glycerol-phosphate in the cytosol_0. Imidazole-glycerol-3-phosphate synthase (EC 2.4.2.-, 4.1.3.-, 4.3.2.10), encoded by COBRAProtein517 [Eubacterium_hallii_DSM_3353.fna_assembly.RAST.CDS.1753] or COBRAProtein516 [Eubacterium_hallii_DSM_3353.fna_assembly.RAST.CDS.1752].
- D-erythro-imidazol-glycerol-phosphate -> H2O + imidazole acetol-phosphate in the cytosol_0. D-erythro-1-(Imidazol-4-yl)glycerol 3-phosphate hydro-lyase (EC 4.2.1.19), encoded by COBRAProtein657 [Eubacterium_hallii_DSM_3353.fna_assembly.RAST.CDS.2419].
- H2O + L-histidinol-phosphate -> Phosphate + L-Histidinol in the cytosol_0. L-Histidinol-phosphate phosphohydrolase (EC 3.1.3.15), encoded by COBRAProtein304 [Eubacterium_hallii_DSM_3353.fna_assembly.RAST.CDS.389].
- NAD + L-Histidinol <-> H+ + NADH + L-Histidinal in the cytosol_0. L-Histidinol:NAD+ oxidoreductase (EC 1.1.1.23), encoded by COBRAProtein325 [Eubacterium_hallii_DSM_3353.fna_assembly.RAST.CDS.2418].
- H2O + NAD + L-Histidinal -> 2 H+ + NADH + L-Histidine in the cytosol_0. L-Histidinal:NAD+ oxidoreductase (EC 1.1.1.23), encoded by COBRAProtein325 [Eubacterium_hallii_DSM_3353.fna_assembly.RAST.CDS.2418].

Subsystem: Histidine metabolism